One subsystem of 1262846.0 (lanl/friendlyNets), a genome-scale metabolic model of Clostridium sp. CAG:914: 5 reactions and 2 genes.
The model file names no subsystems; reactions are grouped by the subsystem or pathway that their identifiers have in BiGG, VMH, KEGG or MetaCyc, so a group may be only a fragment of its pathway.

- phosphoserine + H2O → Phosphate + L-Serine in the cytosol. O-phospho-L-serine phosphohydrolase (EC 3.1.3.3), encoded by CDE95124.1.
- 5-10-Methylenetetrahydrofolate + H2O + Glycine ⇌ L-Serine + Tetrahydrofolate in the cytosol. 5,10-Methylenetetrahydrofolate:glycine hydroxymethyltransferase (EC 2.1.2.1), encoded by CDE95259.1.
- S-Adenosyl-homocysteine + H+ + Sarcosine → S-Adenosyl-L-methionine + Glycine in the cytosol. S-Adenosyl-L-methionine:glycine N-methyltransferase (EC 2.1.1.156, 2.1.1.162, 2.1.1.20), no gene assigned.
- Glycine + H+ + Succinyl-CoA → CoA + CO2 + 5-Aminolevulinate in the cytosol. Succinyl-CoA:glycine C-succinyl-transferase(decarboxylating) (EC 2.3.1.37), no gene assigned.
- Glycine + Acetaldehyde → L-Threonine in the cytosol. L-threonine acetaldehyde-lyase (glycine-forming) (EC 4.1.2.5), no gene assigned.

Genes: CDE95259.1, CDE95124.1

Subsystem: Glycine, serine and threonine metabolism